# Cardiolipin Biosynthesis CL(13:0/a-13:0/17:0/17:0) (SMP0270472, PW272266)

Organism: Mus musculus
Category: Metabolite Pathway / Metabolic
Propagated by homology from PW197775

## Description
Cardiolipin (CL) is an important component of the inner mitochondrial membrane where it constitutes about 20% of the total lipid composition. It is essential for the optimal function of numerous enzymes that are involved in mitochondrial energy metabolism (Wikipedia). Cardiolipin biosynthesis occurs mainly in the mitochondria, but there also exists an alternative synthesis route for CDP-diacylglycerol that takes place in the endoplasmic reticulum. This second route may supplement this pathway. All membrane-localized enzymes are coloured dark green in the image. First, dihydroxyacetone phosphate (or glycerone phosphate) from glycolysis is used by the cytosolic enzyme glycerol-3-phosphate dehydrogenase [NAD(+)] to synthesize sn-glycerol 3-phosphate. Second, the mitochondrial outer membrane enzyme glycerol-3-phosphate acyltransferase esterifies an acyl-group to the sn-1 position of sn-glycerol 3-phosphate to form 1-acyl-sn-glycerol 3-phosphate (lysophosphatidic acid or LPA). Third, the enzyme 1-acyl-sn-glycerol-3-phosphate acyltransferase converts LPA into phosphatidic acid (PA or 1,2-diacyl-sn-glycerol 3-phosphate) by esterifying an acyl-group to the sn-2 position of the glycerol backbone. PA is then transferred to the inner mitochondrial membrane to continue cardiolipin synthesis. Fourth, magnesium-dependent phosphatidate cytidylyltransferase catalyzes the conversion of PA into CDP-diacylglycerol. Fifth, CDP-diacylglycerol--glycerol-3-phosphate 3-phosphatidyltransferase synthesizes phosphatidylglycerophosphate (PGP). Sixth, phosphatidylglycerophosphatase and protein-tyrosine phosphatase dephosphorylates PGP to form phosphatidylglycerol (PG). Last, cardiolipin synthase catalyzes the synthesis of cardiolipin by transferring a phosphatidyl group from a second CDP-diacylglycerol to PG. It requires a divalent metal cation cofactor.

## References
PMID 3027100, PMID 3755721, PMID 3015943, PMID 1721057, PMID 16682971, PMID 16141072